A KEGG organism pathway
Organism: Sorex araneus (European shrew) (Eukaryotes > Animals > Mammals > Eulipotyphla)
Projected from a reference pathway through KEGG orthologs, so not all of it need apply to this organism.

Reactions:
- Sulfate => Adenylyl sulfate. ATP + Sulfate <=> Diphosphate + Adenylyl sulfate (R00529, EC 2.7.7.4). Catalysed by 3'-phosphoadenosine 5'-phosphosulfate synthase: PAPSS1 (101547166), PAPSS2 (101552088).
- Adenylyl sulfate => 3'-Phosphoadenylyl sulfate. ATP + Adenylyl sulfate <=> ADP + 3'-Phosphoadenylyl sulfate (R00509, EC 2.7.1.25). Catalysed by 3'-phosphoadenosine 5'-phosphosulfate synthase: PAPSS1, PAPSS2.

Name of this pathway: Sulfur cycle - Sorex araneus (European shrew)
KEGG pathway sara01320
Class: Pathway map

Sulfur is one of the six most common chemical elements CHNOPS that constitute living organisms. This map shows a biogeochemical cycle of sulfur compounds and how different microorganisms are responsible for chemical transformations under different environments including atmospheric, hydrospheric and lithospheric environments. Details of chemical reactions and responsible enzymes are shown in map00920 for Sulfur metabolism. Here chemical transformations are represented by KEGG modules, including sulfur reduction from elemental sulfur to hydrogen sulfide by sulfur-reducing bacteria and archaea, sulfide oxidation from hydrogen sulfide to elemental sulfur by sulfur-oxidizing phototrophs, sulfur oxidataion from thiosulfate to sulfate by sulfur-oxidizing chemotrophs, dissimilatory sulfate reduction by sulfate-reducing bacteria and archaea, and assimilatory sulfate reduction by both prokaryotes and eukaryotes excluding animals.
